One subsystem of bin35.mdl (vicru93/Community-scale-metabolic-modelling-in-AD), a genome-scale metabolic model of an organism or community that the file does not name: 6 reactions and 14 genes.
The model file names no subsystems; reactions are grouped by the subsystem or pathway that their identifiers have in BiGG, VMH, KEGG or MetaCyc, so a group may be only a fragment of its pathway.

reaction | equation | compartment | EC | gene rule | PMID
glycerone-phosphate phosphate-lyase (methylglyoxal-forming) | Glycerone-phosphate => Phosphate + 2-Oxopropanal | cytosol | 4.2.3.3 | bin35.fa_assembly.RAST.CDS.2017_mRNA and bin35.fa_assembly.RAST.CDS.2017 | -
Propionyladenylate:CoA propionyltransferase | CoA + Propionyladenylate => AMP + H+ + Propionyl-CoA | cytosol | 6.2.1.1, 6.2.1.17 | bin35.fa_assembly.RAST.CDS.1096_mRNA and bin35.fa_assembly.RAST.CDS.1782_mRNA and bin35.fa_assembly.RAST.CDS.1096 and bin35.fa_assembly.RAST.CDS.1782 | -
Propane-1,3-diol:NAD+ 1-oxidoreductase | NADH + H+ + Propanal <=> NAD + Optal | cytosol | 1.1.1.1, 1.1.1.202 | bin35.fa_assembly.RAST.CDS.412_mRNA and bin35.fa_assembly.RAST.CDS.412 | -
Acetoacetyl-CoA:acetate CoA-transferase | Acetate + Acetoacetyl-CoA => Acetyl-CoA + Acetoacetate | cytosol | 2.8.3.8, 2.8.3.- | bin35.fa_assembly.RAST.CDS.2375 and bin35.fa_assembly.RAST.CDS.2406_mRNA and bin35.fa_assembly.RAST.CDS.2406 and bin35.fa_assembly.RAST.CDS.2375_mRNA | -
2-oxobutanoate:ferredoxin 2-oxidoreductase (CoA-propanoylating) | CoA + 2-Oxobutyrate + 2 Oxidizedferredoxin => CO2 + H+ + Propionyl-CoA + 2 Reducedferredoxin | cytosol | 1.2.7.2, 1.2.7.1 | bin35.fa_assembly.RAST.CDS.1314 and bin35.fa_assembly.RAST.CDS.1314_mRNA | -
1-aminocyclopropane-1-carboxylate aminohydrolase (isomerizing) | NH3 + 2-Oxobutyrate => 1-Aminocyclopropane-1-carboxylate + H2O | cytosol | 4.1.99.4, 3.5.99.7 | - | -

Genes: bin35.fa_assembly.RAST.CDS.2017_mRNA, bin35.fa_assembly.RAST.CDS.2017, bin35.fa_assembly.RAST.CDS.1096_mRNA, bin35.fa_assembly.RAST.CDS.1782_mRNA, bin35.fa_assembly.RAST.CDS.1096, bin35.fa_assembly.RAST.CDS.1782, bin35.fa_assembly.RAST.CDS.412_mRNA, bin35.fa_assembly.RAST.CDS.412, bin35.fa_assembly.RAST.CDS.2375, bin35.fa_assembly.RAST.CDS.2406_mRNA, bin35.fa_assembly.RAST.CDS.2406, bin35.fa_assembly.RAST.CDS.2375_mRNA, bin35.fa_assembly.RAST.CDS.1314, bin35.fa_assembly.RAST.CDS.1314_mRNA

Subsystem: Propanoate metabolism